One subsystem of SRR9275182.asm1 (Gibbons-Lab/2021_microbiome_course_data), a genome-scale metabolic model of an organism or community that the file does not name: 5 reactions and 3 genes.
The model file names no subsystems; reactions are grouped by the subsystem or pathway that their identifiers have in BiGG, VMH, KEGG or MetaCyc, so a group may be only a fragment of its pathway.

- DCMP + H2O + H+ -> DUMP + Ammonium in the cytosol. DCMP deaminase (EC 3.5.4.12), no gene assigned.
- CTP + H2O + H+ -> Ammonium + UTP in the cytosol. DCTP deaminase (EC 3.5.4.13), encoded by k141_9_21.
- Reduced FMN + UTP -> DUTP + FMN C17H19N4O9P + H2O in the cytosol. RNTR4_2, encoded by k141_26_129.
- H+ + IDP + Phosphoenolpyruvate -> ITP + Pyruvate in the cytosol. Pyruvate kinase(5) (EC 2.7.1.40), encoded by k141_62_228.
- CTP + Reduced FMN -> DCTP + FMN C17H19N4O9P + H2O in the cytosol. RNTR3_2, encoded by k141_26_129.

Genes: k141_9_21, k141_62_228, k141_26_129

Subsystem: Pyrimidine metabolism